Pentose phosphate pathway - Cellulomonas sp. ATA003
KEGG pathway cela00030
Organism: Cellulomonas sp. ATA003 (Prokaryotes > Bacteria > Actinomycetota > Cellulomonas)
Genes are placed on KEGG's reference pathway by orthology. The organism may not use every step.
Only part of this genome's gene assignments is listed here.
Class: Metabolism > Carbohydrate metabolism

## Reactions
- D-Ribulose 5-phosphate <=> D-Xylulose 5-phosphate (R01529, EC 5.1.3.1). Catalysed by ribulose-phosphate 3-epimerase: rpe (REH70_10135).
- D-Fructose 1,6-bisphosphate <=> D-Glyceraldehyde 3-phosphate. D-Fructose 1,6-bisphosphate <=> Glycerone phosphate + D-Glyceraldehyde 3-phosphate (R01068, EC 4.1.2.13). Catalysed by fructose-bisphosphate aldolase, class II: fbaA (REH70_18105).
- 2-Dehydro-3-deoxy-6-phospho-D-gluconate <=> D-Glyceraldehyde 3-phosphate + Pyruvate (R05605, EC 4.1.2.14). Catalysed by 2-dehydro-3-deoxyphosphogluconate aldolase / (4S)-4-hydroxy-2-oxoglutarate aldolase: eda (REH70_00850).
